Organism: Saccharomyces cerevisiae
Category: Metabolite Pathway / Metabolic

Steps
1. Hydrogen Ion + Glycerone phosphate + NADPH => NADP + Glycerol 3-phosphate
2. (2E)-Hexadecenoyl-CoA + Glycerol 3-phosphate => Coenzyme A + 1-palmitoylglycerol 3-phosphate; catalyst: Glycerol-3-phosphate O-acyltransferase (GPT2, SCT1)
3. Palmityl-CoA + 1-palmitoylglycerol 3-phosphate => Coenzyme A + PA(12:0/14:1(9Z)); catalyst: oleoyl-CoA: lysophosphatidate acyltransferase (LOA1, ALE1, TGL4, SLC1, TGL5)
4. Transport: PA(12:0/14:1(9Z)) [Mitochondrial Outer Membrane] => PA(12:0/14:1(9Z)) [Inner Membrane]; transporter: Ups1/Mdm35p heterodimer (UPS1, MDM35)
5. Transport: PA(12:0/14:1(9Z)) [Endoplasmic Reticulum] => PA(12:0/14:1(9Z)) [Mitochondrial Outer Membrane]; transporter: ERMES COMPLEX (MMM1, MDM12, MDM10, MDM34)
6. PA(12:0/14:1(9Z)) + Cytidine triphosphate + Hydrogen Ion => CDP-DG(12:0/14:1(9Z)) + Pyrophosphate; catalyst: Phosphatidate cytidylyltransferase (CDS1, TAM41); EC 2.7.7.41
7. CDP-DG(12:0/14:1(9Z)) + Glycerol 3-phosphate => Cytidine monophosphate + PGP(16:0/16:0) + Hydrogen Ion; catalyst: CDP-diacylglycerol--glycerol-3-phosphate 3-phosphatidyltransferase (PGS1); EC 2.7.8.5
8. Water + PGP(16:0/16:0) => PG(16:0/16:0) + Phosphate; catalyst: Phosphatidylglycerophosphatase GEP4, mitochondrial (GEP4); EC 3.1.3.27
9. PG(16:0/16:0) + CDP-DG(18:0/26:1(9Z)) => Cytidine monophosphate + CL(12:0/14:1(9Z)/18:0/26:1(9Z)) + Hydrogen Ion; catalyst: Cardiolipin synthase (CMP-forming) (CRD1); EC 2.7.8.41
10. CL(12:0/14:1(9Z)/18:0/26:1(9Z)) => CL(12:0/14:1(9Z)/18:0/26:1(9Z)) (the change is not specified)
11. CL(12:0/14:1(9Z)/18:0/26:1(9Z)) => 1-MLCL(0:0/12:0/14:1(9Z)/18:0); catalyst: lipase Cldp1 (CENPK1137D_3078)
12. 1-MLCL(0:0/12:0/14:1(9Z)/18:0) => 2-MLCL(12:0/14:1(9Z)/18:0/0:0)
13. 2-MLCL(12:0/14:1(9Z)/18:0/0:0) => 2-MLCL(12:0/14:1(9Z)/18:0/0:0) (the change is not specified)
14. 2-MLCL(12:0/14:1(9Z)/18:0/0:0) => CL(12:0/14:1(9Z)/18:0/26:1(9Z)); catalyst: transacylase Taz1p (CENPK1137D_1833)

Proteins
Glycerol-3-phosphate O-acyltransferase 2 (GPT2, P36148); Glycerol-3-phosphate O-acyltransferase 1 (SCT1, P32784); acyl-CoA:lyso-phospholipid acyltransferase (ALE1, Q08548); Probable 1-acyl-sn-glycerol-3-phosphate acyltransferase (SLC1, P33333); Lipase 4 (TGL4, P36165); Lysophosphatidic acid:oleoyl-CoA acyltransferase 1 (LOA1, Q06508); Lipase 5 (TGL5, Q12043); CDP-diacylglycerol--glycerol-3-phosphate 3-phosphatidyltransferase (PGS1, P25578); Phosphatidate cytidylyltransferase, mitochondrial (TAM41, P53230); Phosphatidylglycerophosphatase GEP4, mitochondrial (GEP4, P38812); Protein UPS1, mitochondrial (UPS1, Q05776); Mitochondrial distribution and morphology protein 34 (MDM34, P53083); Phosphatidate cytidylyltransferase (CDS1, P38221); Mitochondrial distribution and morphology protein 35 (MDM35, O60200); Maintenance of mitochondrial morphology protein 1 (MMM1, P41800); Mitochondrial distribution and morphology protein 10 (MDM10, P18409); Mitochondrial distribution and morphology protein 12 (MDM12, Q92328); Cardiolipin synthase (CMP-forming) (CRD1, Q07560); lipase Cldp1 (CENPK1137D_3078, N1P9W4); transacylase Taz1p (CENPK1137D_1833, N1NWI7)

Metabolites
(2E)-Hexadecenoyl-CoA; 1-MLCL(0:0/12:0/14:1(9Z)/18:0); 1-palmitoylglycerol 3-phosphate; 2-MLCL(12:0/14:1(9Z)/18:0/0:0); CDP-DG(12:0/14:1(9Z)); CDP-DG(18:0/26:1(9Z)); CL(12:0/14:1(9Z)/18:0/26:1(9Z)); Coenzyme A; Cytidine monophosphate; Cytidine triphosphate; Glycerol 3-phosphate; Glycerone phosphate; Hydrogen Ion; NADP; NADPH; PA(12:0/14:1(9Z)); PG(16:0/16:0); PGP(16:0/16:0); Palmityl-CoA; Phosphate; Pyrophosphate; Water

Description
The biosynthesis of cardiolipin (CL) begins in the endoplasmic reticulum. Glycerone phosphate interacts with an NADPH resulting in the release of NADP and glycerol 3-phosphate. Glycerol 3-phosphate reacts with glycerol-3-phosphate O-acyltransferase resulting in the release of 1-acyl-sn-glycerol 3-phosphate (lysophosphatidic acid or LysoPA). The resulting compound reacts with an acyl-CoA via lysophosphatidate acyltransferase, resulting in the release of a phosphatidic acid (PA or 1,2-diacyl-sn-glycerol 3-phosphate). Phosphatidic acid is transported to the mitochondrial outer membrane. Once in, it gets transported into the mitochondrial inner membrane. The phosphatidic acid reacts with cytidine triphosphate through a phosphatidate cytidyltransferase resulting in the release of a CDP-diacylglycerol (CDP-DG). The resulting compound reacts with a glycerol 3-phosphate through a CDP-diacylglycerol-glycerol-3-phosphate 3-phosphatidyltransferase resulting in the release of cytidine monophosphate and phosphatidylglycerophosphate (PGP). PGP reacts with phosphatidylglycerophosphatase GEP4 resulting in the release of phosphatidylglycerol (PG). PG reacts with a CDP-DG through a cardiolipin synthase resulting in the release of CL and cytidine monophosphate. Cardiolipin remodelling begins with the removal of an acyl chain to form 1-monolysocardiolipin (1-MLCL) via the lipase Cld1p. This is followed by the enzyme Taz1p transferring an acyl chain from a phospholipid (e.g. phosphatidylcholine) to reform cardiolipin.

References
PMID 8196651, PMID 7961476, PMID 15210723, PMID 7476212, PMID 8789261, PMID 9169874, PMID 11544256, PMID 8196765, PMID 24374639, PMID 7608137, PMID 1332308, PMID 8972579, PMID 8203164

Pathway: Cardiolipin Biosynthesis CL(12:0/14:1(9Z)/18:0/26:1(9Z)) (SMP0005912, PW006710)